Transport, ABC system in an organism or community that the file does not name
Subsystem of SRR9222338.asm1 (Gibbons-Lab/2021_microbiome_course_data), a genome-scale metabolic model of an organism or community that the file does not name. It holds 10 reactions and 21 genes.
The model file names no subsystems; reactions are grouped by the subsystem or pathway that their identifiers have in BiGG, VMH, KEGG or MetaCyc, so a group may be only a fragment of its pathway.

- 4-Aminobutanoate [periplasm] + ATP [cytosol] + H2O [cytosol] -> 4-Aminobutanoate [cytosol] + ADP [cytosol] + H+ [cytosol] + Phosphate [cytosol]. GABA transport via ABC system  periplasm, encoded by k79_292_2.
- L-alanine-L-glutamate [periplasm] + ATP [cytosol] + H2O [cytosol] -> L-alanine-L-glutamate [cytosol] + ADP [cytosol] + H+ [cytosol] + Phosphate [cytosol]. L Alaninylglutamate  LalaLglu  transport via ABC system  periplasm, encoded by k79_218_1 and k79_2648_1 and k79_3356_1 and k79_3533_1 and k79_3752_3.
- ATP [cytosol] + L-Carnosine [periplasm] + H2O [cytosol] -> ADP [cytosol] + L-Carnosine [cytosol] + H+ [cytosol] + Phosphate [cytosol]. Carnosine transport via ABC system  periplasm, encoded by k79_218_1 and k79_2648_1 and k79_3356_1 and k79_3533_1 and k79_3752_3.
- ATP [cytosol] + Glycylglycine [periplasm] + H2O [cytosol] -> ADP [cytosol] + Glycylglycine [cytosol] + H+ [cytosol] + Phosphate [cytosol]. L Glycinilglycine  Gly Gly  transport via ABC system  periplasm, encoded by k79_218_1 and k79_2648_1 and k79_3356_1 and k79_3533_1 and k79_3752_3.
- ATP [cytosol] + H2O [cytosol] + Phenylacetaldehyde [periplasm] -> ADP [cytosol] + H+ [cytosol] + Phenylacetaldehyde [cytosol] + Phosphate [cytosol]. Phenylacetaldehyde transport via ABC system  periplasm, encoded by k79_3515_21.
- ATP [cytosol] + H2O [cytosol] + Phenethylamine [periplasm] -> ADP [cytosol] + H+ [cytosol] + Phenethylamine [cytosol] + Phosphate [cytosol]. Phenyl ethylamine transport via ABC system  periplasm, encoded by k79_3515_21.
- ATP [cytosol] + H2O [cytosol] + Diphosphate [periplasm] -> ADP [cytosol] + H+ [cytosol] + Phosphate [cytosol] + Diphosphate [cytosol]. Phosphate transport via ABC system  uptake  periplasm, encoded by (k79_3820_2 and k79_606_49 and k79_610_37) or (k79_3820_2 and k79_606_48 and k79_606_49 and k79_606_50).
- ATP [cytosol] + H2O [cytosol] + Siroheme [periplasm] -> ADP [cytosol] + H+ [cytosol] + Phosphate [cytosol] + Siroheme [cytosol]. Siroheme transport via ABC system  periplasm to cytosol, encoded by k79_4207_2 and k79_665_2.
- ATP [cytosol] + H2O [cytosol] + Urea [periplasm] -> ADP [cytosol] + H+ [cytosol] + Phosphate [cytosol] + Urea [cytosol]. Urea transport via ABC system (periplasm), encoded by (k79_325_1 and k79_325_2) or (k79_325_2 and k79_325_3 and k79_4189_2). Rhea 32803, 32804; MetaNetX MNXR105155.
- ATP [cytosol] + H2O [cytosol] + Pentanesulfonate [periplasm] -> ADP [cytosol] + H+ [cytosol] + Pentanesulfonate [cytosol] + Phosphate [cytosol]. Pentanesulfonate transport via ABC system  periplasm, encoded by (k79_1386_2 and k79_912_2) or (k79_4142_2 and k79_912_2). MetaNetX MNXR105297.